A KEGG organism pathway
Organism: Listeria monocytogenes EGD-e (serotype 1/2a) (Prokaryotes > Bacteria > Bacilli > Listeria)
Genes are placed on KEGG's reference pathway by orthology. The organism may not use every step.

Reactions:
- 5-Amino-6-(5'-phospho-D-ribitylamino)uracil => 5-Amino-6-(1-D-ribitylamino)uracil. 5-Amino-6-(5'-phospho-D-ribitylamino)uracil + H2O <=> 5-Amino-6-(1-D-ribitylamino)uracil + Orthophosphate (R07280, EC 3.1.3.104). Catalysed by 5-amino-6-(5-phospho-D-ribitylamino)uracil phosphatase: lmo2263.
- Riboflavin => FMN. ATP + Riboflavin <=> ADP + FMN (R00549, EC 2.7.1.26). Catalysed by riboflavin kinase / FMN adenylyltransferase: ribC (lmo1329).
- FMN => FAD. ATP + FMN <=> Diphosphate + FAD (R00161, EC 2.7.7.2). Catalysed by riboflavin kinase / FMN adenylyltransferase: ribC.
- FMN => Reduced FMN. Reduced FMN + NADP+ <=> FMN + NADPH + H+ (R05706, EC 1.5.1.38). Catalysed by FMN reductase: lmo2351; FMN reductase (NADPH): lmo0936, lmo0295.
- Dimethylallyl diphosphate => Dimethylallyl phosphate. Dimethylallyl diphosphate + H2O <=> Dimethylallyl phosphate + Orthophosphate (R12896, EC 3.6.1.-). Catalysed by ADP-ribose diphosphatase: lmo1965.
- Prenol => Dimethylallyl phosphate. Prenol + ATP <=> Dimethylallyl phosphate + ADP (R12897, EC 2.7.1.-). Catalysed by hydroxyethylthiazole kinase: lmo0316.

The pathway described above: Riboflavin metabolism - Listeria monocytogenes EGD-e (serotype 1/2a)
KEGG pathway lmo00740
Class: Metabolism > Metabolism of cofactors and vitamins
